W298_S161.asm1 (Gibbons-Lab/2023_cdiff_venturelli): Vitamins and Cofactor Biosynthesis
Organism: an organism or community that the file does not name
4 reactions.
The model file names no subsystems; reactions are grouped by the subsystem or pathway that their identifiers have in BiGG, VMH, KEGG or MetaCyc, so a group may be only a fragment of its pathway.

1. Adenosylcobinamide-phosphate synthase, EC 6.3.1.10
   Adenosyl-cobyric acid + D-1-Aminopropan-2-ol O-phosphate + ATP => Adenosyl cobinamide phosphate + ADP + H+ + Phosphate  (cytosol)
   Rhea 21896, 21897; KEGG R06529; MetaNetX MNXR95439

2. Hydroxymethylpyrimidine kinase (UTP)
   4-Amino-5-hydroxymethyl-2-methylpyrimidine + UTP => 4-Amino-2-methyl-5-phosphomethylpyrimidine + H+ + UDP  (cytosol)
   MetaNetX MNXR143166

3. 5-hydroxybenzimidazole synthase
   5-amino-1-(5-phospho-D-ribosyl)imidazole => 5-hydroxybenzimidazole + Formate + Ammonium + Phosphate  (cytosol)
   MetaNetX MNXR95077

4. 5-hydroxybenzimidazole methyltransferase
   5-hydroxybenzimidazole + 2 S-Adenosyl-L-methionine + NADPH => 2 S-Adenosyl-L-homocysteine + 5,6-Dimethylbenzimidazole + H2O + H+ + NADP+  (cytosol)
   MetaNetX MNXR95075